Reactions with no subsystem in Gramella forsetii (strain KT0803) (part 5 of 5)
Subsystem of Path2Models BMID000000140425, a genome-scale metabolic model of Gramella forsetii (strain KT0803). It holds 695 reactions and 463 genes.

reaction | equation | compartment | EC | gene rule | PMID
MNXR61739_i | H2O + a peptide <=> an L-amino acid + a peptide | intracellular | 3.4.11.1, 3.4.11.14, 3.4.11.16, 3.4.11.9, 3.4.16.5, 3.4.17.1, 3.4.17.18, 3.4.17.19 | MetaCyc_GI79_851_MONOMER or MetaCyc_GI79_3143_MONOMER or MetaCyc_GI79_2302_MONOMER or MetaCyc_GI79_2330_MONOMER or MetaCyc_GI79_2724_MONOMER | -
MNXR61741_i | H2O + protein polypeptide chain <=> an L-amino acid + a peptide | intracellular | 3.4.11.-, 3.4.11.13, 3.4.11.22, 3.4.11.23 | MetaCyc_GI79_2302_MONOMER or MetaCyc_GI79_2330_MONOMER or MetaCyc_GI79_2724_MONOMER | -
MNXR61746_i | H2O + tripeptide <=> an L-amino acid + dipeptide | intracellular | 3.4.11.4 | MetaCyc_GI79_2523_MONOMER | -
MNXR61750_i | dipeptide <=> 2 an L-amino acid | intracellular | 3.4.13.19 | MetaCyc_GI79_1539_MONOMER | -
MNXR61958_i | 5-L-glutamyl amino acid + a peptide <=> a (5-L-glutamyl)-L-peptide + an L-amino acid | intracellular | 2.3.2.2 | MetaCyc_GI79_1955_MONOMER | -
MNXR14790_i: L-Ornithine:2-oxo-acid aminotransferase | L-ornithinium(1+) + a 2-oxocarboxylate <=> L-glutamic 5-semialdehyde zwitterion + an L-amino acid | intracellular | 2.6.1.13 | MetaCyc_GI79_1886_MONOMER | -
MNXR61756_i | H2O + oligopeptide <=> a peptide + dipeptide | intracellular | 3.4.14.2, 3.4.14.4, 3.4.15.1, 3.4.15.4, 3.4.15.5 | MetaCyc_GI79_57_MONOMER or MetaCyc_GI79_1952_MONOMER | -
MNXR61757_i | H2O + polypeptide <=> a peptide + dipeptide | intracellular | 3.4.14.5 | MetaCyc_GI79_2972_MONOMER or MetaCyc_GI79_3446_MONOMER | -
MNXR61783_i | oligopeptide <=> a peptide | intracellular | 3.4.21.83, 3.4.24.16, 3.4.24.70 | MetaCyc_GI79_2871_MONOMER or MetaCyc_GI79_457_MONOMER or MetaCyc_GI79_1795_MONOMER | -
MNXR61806_i | H2O + peptidoglycan <=> N-acetylmuramate + a peptide | intracellular | 3.4.24.32, 3.5.1.28 | MetaCyc_GI79_1368_MONOMER or MetaCyc_GI79_1639_MONOMER or MetaCyc_GI79_2754_MONOMER | -
MNXR61747_i | L-proline + a peptide <=> a L-prolyl peptide + H2O | intracellular | 3.4.11.5 | MetaCyc_GI79_839_MONOMER or MetaCyc_GI79_853_MONOMER | -
MNXR61807_i | H2O + protein polypeptide chain <=> a peptide | intracellular | 3.4.24.-, 3.4.24.55, 3.4.24.76, 3.4.24.77 | MetaCyc_GI79_457_MONOMER | -
MNXR61786_i | H2O + a peptide with a leader sequence <=> a leader sequence + a peptide | intracellular | 3.4.21.89 | MetaCyc_GI79_802_MONOMER | -
MNXR61487_i | a DNA containing 6-O-methylguanine + peptidyl-cysteine <=> DNA (without 6-O-methylguanine) + a protein-S-methyl-L-cysteine | intracellular | 2.1.1.63 | MetaCyc_GI79_122_MONOMER or MetaCyc_GI79_3234_MONOMER | -
MNXR49832_i | L-cysteine zwitterion + a [ThiI sulfur-carrier protein]-L-cysteine <=> a [ThiI sulfur-carrier protein]-S-sulfanylcysteine + L-alanine zwitterion | intracellular | 2.8.1.7 | MetaCyc_GI79_447_MONOMER or MetaCyc_GI79_1879_MONOMER or MetaCyc_GI79_3130_MONOMER | -
MNXR24016_i | a ThiI sulfur-carrier protein + AMP + a thiocarboxy-adenylated-[ThiS-Protein] <=> a [ThiI sulfur-carrier protein]-S-sulfanylcysteine + a carboxy-adenylated-[ThiS sulfur-carrier protein] | intracellular | - | - | -
MNXR21031_i | (5-hydroxyindol-3-yl)acetaldehyde + L-cysteine zwitterion <=> 5-hydroxyindole thiazolidine carboxylate + H2O | intracellular | - | - | -
MNXR23192_i | H(+) + HSO(3)(-) <=> HSO(3)(-) | intracellular | - | - | -
MNXR57496_i | H(+) + ascorbate + L-dehydroascorbate <=> 2 Ascorbate radical | intracellular | 1.11.1.11 | - | -
MNXR56782_i | 2 H2O + 2 Ascorbate radical <=> 2 H(+) + 2 ascorbate + hydrogen peroxide | intracellular | 1.11.1.11 | - | -
MNXR22154_i | H(+) + 2 ascorbate + hydrogen peroxide <=> ascorbate + 2 H2O + L-dehydroascorbate | intracellular | 1.11.1.11 | - | -
MNXR22392_i | H(+) + H2O + L-dehydroascorbate <=> dehydroascorbate (bicyclic form) | intracellular | - | - | -
MNXR22391_i | H(+) + 2,3-diketogulonate <=> dehydroascorbate (bicyclic form) | intracellular | - | - | -
MNXR22393_i | 3 H(+) + L-threonate + oxalate(2-) <=> hydrogen peroxide + dehydroascorbate (bicyclic form) | intracellular | - | - | -
MNXR22397_i | 3 H(+) + cyclic-2,3-O-oxalyl-L-threonate <=> dehydroascorbate (bicyclic form) | intracellular | - | - | -
MNXR444_i | H2O + cis-aconitate(3-) <=> D-threo-isocitrate(3-) | intracellular | 4.2.1.3 | MetaCyc_GI79_1390_MONOMER or MetaCyc_GI79_1602_MONOMER or MetaCyc_GI79_2504_MONOMER | -
RXN-14047 | citrate <=> D-threo-isocitrate(3-) | intracellular | - | MetaCyc_GI79_1390_MONOMER or MetaCyc_GI79_1602_MONOMER or MetaCyc_GI79_2504_MONOMER | -
MNXR21002_i | H(+) + methanol + indole-3-acetate <=> methyl indole-3-acetate + H2O | intracellular | 3.1.1.1 | MetaCyc_GI79_1452_MONOMER or MetaCyc_GI79_2152_MONOMER or MetaCyc_GI79_2628_MONOMER | -
MNXR62209_i | H2O + methyl (-)-jasmonate <=> H(+) + methanol + jasmonate | intracellular | 3.1.1.1 | MetaCyc_GI79_1452_MONOMER or MetaCyc_GI79_2152_MONOMER or MetaCyc_GI79_2628_MONOMER | -
MNXR24752_i | H(+) + methanol + salicylate <=> methyl salicylate + H2O | intracellular | 3.1.1.1 | MetaCyc_GI79_1452_MONOMER or MetaCyc_GI79_2152_MONOMER or MetaCyc_GI79_2628_MONOMER | -
MNXR30608_i: citrate hydroxymutase | isocitrate(3-) <=> citrate | intracellular | 4.2.1.3 | GFO_1390 or GFO_1602 or GFO_2504 | -
MNXR6217_i: 3-isopropylmalate dehydratase | (2S)-2-isopropylmalate(2-) <=> (2R,3S)-3-isopropylmalate(2-) | intracellular | 4.2.1.33 | GFO_2096 or GFO_2097 or MetaCyc_GI79_2096_MONOMER or MetaCyc_GI79_2097_MONOMER | -
MNXR49662_i | cellodextrin <=> cellulose + H2O | intracellular | 3.2.1.4 | MetaCyc_GI79_368_MONOMER | -
MNXR24139_i | an AP(apurinic or apyrimidinic) site created by glycosylic bond cleavage <=> a damaged DNA (purine or pyrimidine) | intracellular | 3.2.2.23 | MetaCyc_GI79_3213_MONOMER | -
MNXR21182_i | 4 H2O + 2 a peptidoglycan dimer (mycobacteria) <=> H(+) + a peptidoglycan with D,D cross-links (mycobacteria) + 4 D-alanine zwitterion + ω, mono-trans,octa-cis-decaprenyl diphosphate | intracellular | - | - | -
MNXR21372_i | H(+) + ω, mono-trans,octa-cis-decaprenyl diphosphate + a peptidoglycan dimer (mycobacteria) <=> 2 N-acetylglucosamine--N-acetylmuramyl-(pentapeptide) pyrophosphoryl-decaprenol | intracellular | 2.4.1.- | - | -
MNXR62270_i | H(+) + N-acetylglucosamine--N-acetylmuramyl-(pentapeptide) pyrophosphoryl-decaprenol + UDP <=> N-acetylmuramoyl-pentapeptide-diphospho-decaprenol + UDP-N-acetyl-alpha-D-glucosamine(2-) | intracellular | 2.4.1.227 | MetaCyc_GI79_2768_MONOMER | -
MNXR62269_i | UDP-N-acetylmuramoyl-L-alanyl-D-glutamyl-6-carboxy-L-lysyl-D-alanyl-D-alanine + trans,octacis-decaprenyl phosphate <=> N-acetylmuramoyl-pentapeptide-diphospho-decaprenol + UMP(2-) | intracellular | 2.7.8.- | MetaCyc_GI79_2771_MONOMER | -
MNXR37391_i | ditrans,octacis-undecaprenyl phosphate + UDP-N-acetylmuramoyl-L-alanyl-γ-D-glutamyl-L-lysyl-D-alanine <=> N-acetylmuramoyl-L-alanyl-γ-D-glutamyl-L-lysyl- D-alanyl-diphosphoundecaprenol + UMP(2-) | intracellular | 2.7.8.13 | MetaCyc_GI79_2771_MONOMER | -
MNXR62354_i | H(+) + N-acetylmuramoyl-L-alanyl-D-glutamyl-L-lysyl-D-alanine-diphosphoundecaprenyl-N-acetylglucosamine + UDP <=> N-acetylmuramoyl-L-alanyl-γ-D-glutamyl-L-lysyl- D-alanyl-diphosphoundecaprenol + UDP-N-acetyl-alpha-D-glucosamine(2-) | intracellular | 2.4.1.227 | MetaCyc_GI79_2768_MONOMER | -
MNXR62417_i | UDP + N-acetyl-α-D-glucosaminide- <=> UDP-N-acetyl-alpha-D-glucosamine(2-) + β-D-glucuronosyl- | intracellular | 2.4.1.212 | MetaCyc_GI79_15_MONOMER | -
MNXR61556_i | UDP + β-D-glucuronosyl- <=> UDP-alpha-D-glucuronate(3-) + N-acetyl-α-D-glucosaminide- | intracellular | 2.4.1.212 | MetaCyc_GI79_15_MONOMER | -
MNXR36198_i | UDP-N-acetylmuramoyl-L-alanyl-gamma-D-glutamyl-L-lysyl-D-alanyl-D-alanine(3-) + ditrans,octacis-undecaprenyl phosphate <=> undecaprenyldiphosphonato-N-acetylmuramoyl-L-alanyl-D-gamma-glutamyl-L-lysyl-D-alanyl-D-alanine + UMP(2-) | intracellular | 2.7.8.13 | MetaCyc_GI79_2771_MONOMER | -
RXN-14025 | UMP(2-) + H2O <=> uridine + phosphate | intracellular | - | - | -
MNXR6175_i | H2O + uridine <=> uracil + aldehydo-D-ribose | intracellular | 3.2.2.3 | - | -
MNXR20774_i | D-ribulose <=> aldehydo-D-ribose | intracellular | 5.3.1.20 | MetaCyc_GI79_3314_MONOMER | -
MNXR20082_i | H2O + adenosine <=> adenine + aldehydo-D-ribose | intracellular | 3.2.2.7 | - | -
MNXR5507_i | H2O + cytidine <=> aldehydo-D-ribose + cytosine | intracellular | 3.2.2.- | - | -
MNXR24255_i | beta-D-ribose <=> aldehydo-D-ribose | intracellular | - | - | -
MNXR21667_i | 5'-chloro-5'-deoxyadenosine + phosphate <=> 5-chloro-5-deoxyribose 1-phosphate + adenine | intracellular | 2.4.2.1 | MetaCyc_GI79_1416_MONOMER or MetaCyc_GI79_3610_MONOMER | -
MNXR21687_i | 5'-deoxy-5'-fluoroadenosine + phosphate <=> 5-fluoro-5-deoxy-D-ribose-1-phosphate + adenine | intracellular | 2.4.2.1 | MetaCyc_GI79_1416_MONOMER or MetaCyc_GI79_3610_MONOMER | -
MNXR24137_i | uracil + an AP(apurinic or apyrimidinic) site created by glycosylic bond cleavage <=> a DNA with uracil | intracellular | 3.2.2.27 | MetaCyc_GI79_1623_MONOMER or MetaCyc_GI79_3357_MONOMER | -
MNXR21181_i | 4 H2O + 2 a peptidoglycan dimer (mycobacteria) <=> H(+) + a peptidoglycan with L,D cross-links (mycobacteria) + 4 D-alanine zwitterion + ω, mono-trans,octa-cis-decaprenyl diphosphate | intracellular | - | - | -
MNXR19855_i | D-alanine zwitterion + N-Acetyl-D-glucosaminyl-N-acetylmuramoyl-L-Ala-D-glutamyl-6-carboxy-L-lysine <=> N-Acetyl-D-glucosaminyl-N-acetylmuramoyl-L-Ala-D-glutamyl-6-carboxy-L-lysyl-D-alanine + H2O | intracellular | 3.4.17.13 | MetaCyc_GI79_2758_MONOMER | -
MNXR26737_i | H2O + L-alanyl-gamma-D-glutamyl-meso-diaminopimelate-D-alanine <=> L-alanyl-gamma-D-glutamyl-meso-diaminopimelate + D-alanine zwitterion | intracellular | 3.4.17.13 | MetaCyc_GI79_2758_MONOMER | -
MNXR62278_i | H(+) + a peptidoglycan with D,D cross-link (S. aureus) + 4 D-alanine zwitterion + Undecaprenyl diphosphate <=> 2 a peptidoglycan dimer (S. aureus) + 3 H2O | intracellular | 3.4.16.4 | MetaCyc_GI79_2757_MONOMER | -
MNXR19851_i | D-alanine zwitterion + a N-acetylglucosamine--N-acetylmuramyl-(tetrapeptide) pyrophosphoryl-undecaprenol <=> a lipid II + H2O | intracellular | 3.4.16.4 | MetaCyc_GI79_2757_MONOMER | -
MNXR62358_i | H(+) + a peptidoglycan with D,D cross-link (E. faecium) + 4 D-alanine zwitterion + Undecaprenyl diphosphate <=> 2 a peptidoglycan dimer (E. faeciums) + 3 H2O | intracellular | 3.4.16.4 | MetaCyc_GI79_2757_MONOMER | -
MNXR62348_i | a peptidoglycan dimer (meso-diaminopimelate containing) + 2 H2O <=> a peptidoglycan with D,D cross-links (meso-diaminopimelate containing) + 2 D-alanine zwitterion + Undecaprenyl diphosphate | intracellular | 3.4.16.4 | MetaCyc_GI79_2757_MONOMER | -
MNXR612_i: D-Ala-D-Ala dipeptidase | H2O + D-alanyl-D-alanine <=> 2 D-alanine zwitterion | intracellular | 3.4.13.22, 3.4.17.14 | MetaCyc_GI79_641_MONOMER | -
MNXR61525_i | undecaprenyldiphosphonato-N-acetyl-(N-acetylglucosaminyl)muramoyl-L-alanyl-gamma-D-glutamyl-L-lysyl-D-alanyl-D-alanine + peptidoglycan <=> peptidoglycan + Undecaprenyl diphosphate | intracellular | 2.4.1.129 | - | -
MNXR63920_i | H(+) + a peptidoglycan dimer (meso-diaminopimelate containing) + Undecaprenyl diphosphate <=> 2 N-acetylmuramoyl-L-alanyl-D-glutamyl-meso-2,6-diaminopimelyl-D-alanyl-D-alanine-diphosphoundecaprenyl-N-acetylglucosamine | intracellular | 2.4.1.129 | MetaCyc_GI79_3347_MONOMER | -
MNXR56809_i: Carbamoyl-phosphate:3-hydroxymethylceph-3-em-4-carboxylate carbamoyltransferase | 3-(carbamoyloxymethyl)cephalosporin + phosphate <=> 3-hydroxymethylceph-3-em-4-carboxylate + carbamoyl phosphate(2-) | intracellular | 2.1.3.7 | MetaCyc_GI79_3195_MONOMER | -
MNXR24194_i | a DNA segment <=> a DNA segment in reverse orientation | intracellular | 5.99.1.- | MetaCyc_GI79_1824_MONOMER or MetaCyc_GI79_3246_MONOMER | -
MNXR37040_i: beta-Lactamhydrolase | beta-lactam + H2O <=> a substituted β-amino acid | intracellular | 3.5.2.6 | MetaCyc_GI79_1080_MONOMER or MetaCyc_GI79_1730_MONOMER or MetaCyc_GI79_2088_MONOMER or MetaCyc_GI79_2162_MONOMER or MetaCyc_GI79_3235_MONOMER | -
MNXR55552_i | H(+) + guanosine 3',5'-bis(diphosphate) + AMP <=> ATP + GDP(2-) | intracellular | 2.7.6.5 | MetaCyc_GI79_778_MONOMER | -
MNXR63988_i | H2O + dGDP + an oxidized NrdH glutaredoxin-like protein <=> GDP(2-) + a reduced NrdH glutaredoxin-like protein | intracellular | 1.17.4.- | - | -
MNXR63987_i | H2O + dADP + an oxidized NrdH glutaredoxin-like protein <=> ADP + a reduced NrdH glutaredoxin-like protein | intracellular | 1.17.4.- | - | -
MNXR62119_i | CDP + an oxidized NrdH glutaredoxin-like protein <=> H2O + dCDP + a reduced NrdH glutaredoxin-like protein | intracellular | 1.17.4.- | - | -
MNXR63986_i | UDP + a reduced NrdH glutaredoxin-like protein <=> H2O + dUDP + an oxidized NrdH glutaredoxin-like protein | intracellular | 1.17.4.- | - | -
MNXR63752_i | H(+) + an XLFG xylogulcan + GDP(2-) <=> GDP-beta-L-fucose(2-) + an XLLG xylogulcan | intracellular | 2.4.1.- | MetaCyc_GI79_559_MONOMER | -
MNXR61732_i | H2O + a glycopeptide-D-mannosyl-N4-(N-acetyl-D-glucosaminyl)2-asparagine <=> a glycopeptide-D-mannosyl-N4-N-acetyl-D-glucosamine + N-acetyl-D-glucosamine-asparagine | intracellular | 3.2.1.96 | MetaCyc_GI79_239_MONOMER | -
MNXR2316_i | (6R)-5,10-methenyltetrahydrofolate + ADP + phosphate <=> (6S)-5-formyltetrahydrofolate(2-) + ATP | intracellular | 6.3.3.2 | MetaCyc_GI79_3177_MONOMER | -
MNXR24206_i | an insertion sequence element IS30 <=> an insertion sequence IS30 with integrated transposon | intracellular | 2.7.7.- | MetaCyc_GI79_58_MONOMER or MetaCyc_GI79_917_MONOMER or MetaCyc_GI79_921_MONOMER or MetaCyc_GI79_926_MONOMER or MetaCyc_GI79_931_MONOMER or MetaCyc_GI79_943_MONOMER or MetaCyc_GI79_1387_MONOMER or MetaCyc_GI79_1990_MONOMER or MetaCyc_GI79_1991_MONOMER or MetaCyc_GI79_1996_MONOMER or MetaCyc_GI79_1997_MONOMER or MetaCyc_GI79_2010_MONOMER or MetaCyc_GI79_2012_MONOMER or MetaCyc_GI79_3106_MONOMER | -
MNXR19964_i | N(6)-acetyl-L-lysine zwitterion + a deacetylated histone <=> an acetylated histone | intracellular | 3.5.1.98 | MetaCyc_GI79_3101_MONOMER | -
MNXR62122_i | H(+) + L-xylulose 5-phosphate(2-) + ADP <=> L(or D)-ribulose + ATP | intracellular | 2.7.1.16 | MetaCyc_GI79_697_MONOMER | -
MNXR5448_i | H(+) + ADP + L-ribulose 5-phosphate(2-) <=> ATP + L-ribulose | intracellular | 2.7.1.16 | - | -
MNXR5440_i | L-ribulose <=> L-arabinopyranose | intracellular | 5.3.1.4 | MetaCyc_GI79_699_MONOMER | -
RXN-14006 | S-methyl-5-thio-D-ribulose 1-phosphate(2-) <=> 1-methylthio-xylulose 5-phosphate: C6H11O7PS | intracellular | - | - | -
MNXR61714_i | H2O + a (1->5)-α-L-arabinan oligosaccharide <=> beta-L-arabinofuranose | intracellular | 3.2.1.55 | MetaCyc_GI79_690_MONOMER or MetaCyc_GI79_695_MONOMER | -
MNXR19809_i | a (1->5)-α-L-arabinan oligosaccharide <=> an L-arabinan + H2O | intracellular | 3.2.1.99 | MetaCyc_GI79_691_MONOMER or MetaCyc_GI79_694_MONOMER | -
MNXR23467_i | H2O + O-carbamoyl-deacetylcephalosporin C <=> 2 H(+) + 7-α-hydroxy-O-carbamoyl-deacetylcephalosporin C | intracellular | - | - | -
MNXR726_i: ATP:1,6-anhydro-N-acetylmuramate 6-phosphotransferase | H2O + 1,6-anhydro-N-acetyl-beta-muramate + ATP <=> H(+) + N-acetyl-beta-muramate 6-phosphate + ADP | intracellular | 2.7.1.170 | MetaCyc_GI79_2904_MONOMER | -
MNXR59540_i: L-Leucyl-tRNA:protein leucyltransferase | Leu-tRNA(Leu) + protein polypeptide chain <=> L-leucyl-protein + polynucleotide | intracellular | 2.3.2.6 | MetaCyc_GI79_3042_MONOMER | -
MNXR61873_i | H2O + N-substituted aminoacyl-tRNA <=> an N-substituted amino acid + polynucleotide | intracellular | 3.1.1.29 | MetaCyc_GI79_3503_MONOMER | -
MNXR63853_i | polynucleotide <=> tRNA containing 5,6-dihydrouridine | intracellular | - | MetaCyc_GI79_3332_MONOMER | -
MNXR24216_i | 3-methyladenine + a DNA containing a purinic site <=> a DNA with alkylated adenine + H2O | intracellular | 3.2.2.20 | MetaCyc_GI79_3040_MONOMER | -
MNXR4586_i | H(+) + D-ribulose 5-phosphate(2-) + ADP <=> ATP + D-ribulose | intracellular | 2.7.1.16, 2.7.1.47 | - | -
MNXR63873_i | single-stranded DNA <=> a short RNA Segment | intracellular | 2.7.7.- | MetaCyc_GI79_2785_MONOMER | -
MNXR49336_i | peptidylproline (ω = 180) <=> peptidylproline (ω = 0) | intracellular | 5.2.1.8 | MetaCyc_GI79_786_MONOMER or MetaCyc_GI79_1006_MONOMER or MetaCyc_GI79_1544_MONOMER or MetaCyc_GI79_2506_MONOMER or MetaCyc_GI79_2538_MONOMER or MetaCyc_GI79_2975_MONOMER | -
MNXR24195_i | 2 H(+) + N-ethylmaleimide <=> N-ethylsuccinimide | intracellular | 1.-.-.- | MetaCyc_GI79_39_MONOMER or MetaCyc_GI79_2712_MONOMER | -
MNXR22021_i | H2O + salicyl-6-hydroxy-2-cyclohexene-on-oyl <=> H(+) + salicyl alcohol + 6-hydroxy-2-cyclohexen-one-carboxylate | intracellular | 3.1.1.1 | MetaCyc_GI79_1452_MONOMER or MetaCyc_GI79_2152_MONOMER or MetaCyc_GI79_2628_MONOMER | -
MNXR22022_i | H2O + benzyl-6-hydroxy-2-cyclohexene-on-oyl <=> H(+) + benzyl alcohol + 6-hydroxy-2-cyclohexen-one-carboxylate | intracellular | 3.1.1.1 | MetaCyc_GI79_1452_MONOMER or MetaCyc_GI79_2152_MONOMER or MetaCyc_GI79_2628_MONOMER | -
MNXR48354_i | a tRNA pseudouridine38-40 <=> a tRNA uridine38-40 | intracellular | 5.4.99.12 | MetaCyc_GI79_425_MONOMER | -
MNXR26369_i | H(+) + UDP-N-acetylmuramoyl-L-alanyl-gamma-D-glutamyl-L-lysyl-D-alanyl-D-alanine(3-) + ADP + phosphate <=> ATP + D-alanyl-D-alanine + UDP-N-acetylmuramoyl-L-alanyl-D-gamma-glutamyl-L-lysine(3-) | intracellular | 6.3.2.10 | MetaCyc_GI79_2893_MONOMER | -
MNXR20037_i | a cis-Δ3-decenoyl-[acp] <=> a trans-Δ2-decenoyl-[acp] | intracellular | 5.3.3.14 | - | -
MNXR62606_i | H2O + Asn-tRNA(Asn) <=> 2 H(+) + L-asparagine zwitterion + tRNA(Asn) | intracellular | 3.1.1.29 | MetaCyc_GI79_3503_MONOMER | -
MNXR62706_i | 5-dehydro-4-deoxy-D-glucuronate <=> 4-deoxy-β-L-threo-hex-4-enopyranuronose | intracellular | - | - | -
MNXR62754_i | 4-deoxy-β-L-threo-hex-4-enopyranuronose <=> an oligosaccharides with 4-deoxy-α-D-gluc-4-enuronosyl end | intracellular | - | - | -
MNXR62753_i | alginate <=> an oligosaccharides with 4-deoxy-α-D-gluc-4-enuronosyl end | intracellular | 4.2.2.3 | MetaCyc_GI79_1145_MONOMER or MetaCyc_GI79_1147_MONOMER or MetaCyc_GI79_1148_MONOMER or MetaCyc_GI79_1156_MONOMER or MetaCyc_GI79_1157_MONOMER | -
MNXR37688_i | ADP + phosphate + 4-(2'-carboxyphenyl)-4-oxobutyryl-CoA <=> CoA + 2-succinatobenzoate + ATP | intracellular | 6.2.1.26 | MetaCyc_GI79_2306_MONOMER | -
MNXR19655_i | DNA combined with exogenous DNA to form a recombinational junction <=> resolution of recombinational junction formation of two intact strands | intracellular | 3.1.22.4 | MetaCyc_GI79_72_MONOMER or MetaCyc_GI79_168_MONOMER | -
MNXR61477_i | H2O + an (S)-2-haloacid <=> (R)-2-hydroxyacid + halide | intracellular | 3.8.1.10, 3.8.1.2 | MetaCyc_GI79_634_MONOMER or MetaCyc_GI79_2353_MONOMER or MetaCyc_GI79_2858_MONOMER or MetaCyc_GI79_3460_MONOMER | -
MNXR24228_i | GlcNAc-1,6-anhMurNAc-L-Ala-γ-D-Glu-DAP-D-Ala + H2O <=> N-acetyl-β-D-glucosamine(anhydrous)-N-acetylmuramate + L-alanyl-gamma-D-glutamyl-meso-diaminopimelate-D-alanine | intracellular | 3.5.1.28 | MetaCyc_GI79_1368_MONOMER or MetaCyc_GI79_1639_MONOMER or MetaCyc_GI79_2754_MONOMER | -
MNXR2850_i | D-galacturonate <=> D-tagaturonate | intracellular | 5.3.1.12 | - | -
MNXR61838_i | ATP + double-stranded DNA <=> a negatively supercoiled DNA + ADP + phosphate | intracellular | 5.99.1.3 | MetaCyc_GI79_1504_MONOMER or MetaCyc_GI79_2749_MONOMER | -
MNXR20040_i | a negatively supercoiled DNA <=> a relaxed DNA | intracellular | 5.99.1.2 | MetaCyc_GI79_1479_MONOMER or MetaCyc_GI79_1481_MONOMER or MetaCyc_GI79_1903_MONOMER or MetaCyc_GI79_3017_MONOMER | -
MNXR20475_i | H(+) + a kanamycin-3-phosphate + ADP <=> kanamycins + ATP | intracellular | 2.7.1.95 | MetaCyc_GI79_1737_MONOMER | -
RXN-14026 | CMP + H2O <=> cytidine + phosphate | intracellular | - | - | -
MNXR59230_i: aryl-sulfate sulfohydrolase | H(+) + phenol + sulfate <=> aryl sulfate + H2O | intracellular | 3.1.6.1 | MetaCyc_GI79_359_MONOMER or MetaCyc_GI79_1698_MONOMER | -
MNXR63918_i | H2O + 3-trans,5-cis-tetradecadienoyl-CoA <=> H(+) + CoA + 3-trans,5-cis-tetradecadienoate | intracellular | 3.1.2.- | - | -
MNXR63919_i | 3-trans,5-cis-tetradecadienoyl-CoA <=> 2-trans,5-cis-tetradecadienoyl-CoA | intracellular | - | - | -
MNXR24269_i | H2O + 2-trans,5-cis-tetradecadienoyl-CoA <=> 3-hydroxy-5-cis-tetradecenoyl-CoA | intracellular | - | MetaCyc_GI79_3368_MONOMER | -
MNXR62026_i | (6S)-5,6,7,8-tetrahydrofolate + N-formylmethionyl-tRNA(fMet) <=> 10-formyltetrahydrofolate(2-) + L-methionyl-tRNA(fMet) | intracellular | 2.1.2.9 | MetaCyc_GI79_1444_MONOMER or MetaCyc_GI79_2018_MONOMER | -
MNXR19561_i | H(+) + ADP + a protein-L-tyrosine phosphate <=> ATP + a [protein]-L-tyrosine | intracellular | 2.7.10.1, 2.7.10.2 | MetaCyc_GI79_1983_MONOMER | -
MNXR20666_i | H2O + a protein-L-tyrosine phosphate <=> a [protein]-L-tyrosine + phosphate | intracellular | 3.1.3.48 | MetaCyc_GI79_683_MONOMER or MetaCyc_GI79_1982_MONOMER | -
MNXR61833_i | alginate <=> oligosaccharides with 4-deoxy-α-L-erythro-hex-4-enopyranuronosyl end | intracellular | 4.2.2.3 | MetaCyc_GI79_1145_MONOMER or MetaCyc_GI79_1147_MONOMER or MetaCyc_GI79_1148_MONOMER or MetaCyc_GI79_1156_MONOMER or MetaCyc_GI79_1157_MONOMER | -
MNXR56106_i | H(+) + picolinate + H2O <=> 2-aminomuconic 6-semialdehyde | intracellular | - | - | -
MNXR63002_i | 2-Hydroxy-2,4-pentadienoate <=> (3Z)-2-oxopent-3-enoate | intracellular | - | - | -
MNXR22398_i | 2,3-diketogulonate <=> 2-carboxy-L-xylonolactone | intracellular | - | - | -
MNXR22399_i | H2O + 2-carboxy-L-xylonolactone <=> H(+) + 2-carboxy-L-threo-pentonate | intracellular | - | - | -
MNXR22400_i | cyclic- 3,4-O-oxalyl-L-threonate <=> cyclic-2,3-O-oxalyl-L-threonate | intracellular | - | - | -
MNXR62226_i | glycolaldehyde + 2-amino-6-(hydroxymethyl)-7,8-dihydropteridin-4-ol <=> 7,8-dihydromonapterin | intracellular | 4.1.2.25 | MetaCyc_GI79_3309_MONOMER | -
MNXR63871_i | ADP + single-stranded DNA + phosphate <=> a supercoiled duplex DNA + ATP | intracellular | - | MetaCyc_GI79_592_MONOMER or MetaCyc_GI79_599_MONOMER or MetaCyc_GI79_1747_MONOMER or MetaCyc_GI79_2331_MONOMER or MetaCyc_GI79_3376_MONOMER | -
MNXR24324_i | AMP + RNase II substrate with no poly-A tail <=> RNase II poly-A substrate mRNA | intracellular | 3.1.13.1 | MetaCyc_GI79_3573_MONOMER | -
MNXR61653_i | H2O + a tRNA precursor <=> mature tRNA + a single-stranded oligoribonucleotide | intracellular | 3.1.26.11 | MetaCyc_GI79_1841_MONOMER | -
MNXR62029_i | H2O + methylacrylyl-CoA <=> 3-hydroxy-2-methylpropanoyl-CoA(4-) | intracellular | 4.2.1.17 | MetaCyc_GI79_3368_MONOMER | -
MNXR59119_i: ATP:protein phosphotransferase | ATP + protein polypeptide chain <=> a phosphoprotein + ADP | intracellular | 2.7.1.13, 2.7.11.1, 2.7.11.10, 2.7.11.11, 2.7.11.12, 2.7.11.13, 2.7.11.17, 2.7.11.21, 2.7.11.22, 2.7.11.24, 2.7.11.25, 2.7.11.30, 2.7.11.8, 2.7.11.9, 2.7.12.1, 2.7.12.2 | MetaCyc_GI79_517_MONOMER | -
MNXR61929_i | cyclobutadipyrimidine <=> DNA-Adjacent-Pyrimidines | intracellular | 4.1.99.3 | MetaCyc_GI79_2716_MONOMER or MetaCyc_GI79_1822_MONOMER | -
MNXR24138_i | a DNA containing a apyrimidinic site <=> a damaged DNA pyrimidine | intracellular | 4.2.99.18 | MetaCyc_GI79_1784_MONOMER | -
MNXR20028_i | a 3'-terminal unsaturated sugar + a 5'-phosphopolynucleotide <=> a DNA containing abasic site | intracellular | 4.2.99.18 | MetaCyc_GI79_1784_MONOMER | -
BIOMASS_REACTION | glycine + L-tyrosine zwitterion + L-aspartate(1-) + L-lysinium(1+) + L-threonine zwitterion + L-isoleucine zwitterion + L-leucine zwitterion + L-valine zwitterion + L-argininium(1+) + L-asparagine zwitterion + glutamate(1-) + L-glutamine zwitterion + L-proline + L-histidine zwitterion + L-alanine zwitterion + L-serine + L-cysteine zwitterion + L-methionine zwitterion + L-phenylalanine + L-tryptophan zwitterion + AMP + GMP(3-) + CMP + UMP(2-) + dAMP + dGMP(2-) + dCMP(2-) + dTMP + glycogen + ATP => ADP + phosphate + biomass | biomass | - | - | -
MNXR5047_i | H2O + thiamine(1+) monophosphate(2-) <=> thiamine(1+) + phosphate | intracellular | 3.1.3.2 | MetaCyc_GI79_2964_MONOMER | -